A KEGG organism pathway
Organism: Mycobacterium tuberculosis KZN 605 (Prokaryotes > Bacteria > Actinomycetota > Mycobacterium)
The steps and any description are KEGG's general ones. This genome's genes are matched to them by orthology.

Reactions:
  L-Glutamate => gamma-L-Glutamyl-L-cysteine. ATP + L-Glutamate + L-Cysteine <=> ADP + Orthophosphate + gamma-L-Glutamyl-L-cysteine (R00894, EC 6.3.2.2). Catalysed by glutamate---cysteine ligase: TBXG_003718; glutamate---cysteine ligase / carboxylate-amine ligase: TBXG_000432.
  5-Oxoproline => L-Glutamate. ATP + 5-Oxoproline + 2 H2O <=> ADP + Orthophosphate + L-Glutamate (R00251, EC 3.5.2.9). Catalysed by 5-oxoprolinase (ATP-hydrolysing): TBXG_000269.
  Glutathione => Cys-Gly + L-Glutamate. Glutathione + H2O <=> Cys-Gly + L-Glutamate (R00494, EC 3.4.19.13). Catalysed by gamma-glutamyltranspeptidase / glutathione hydrolase: TBXG_000781, TBXG_001567.
  Cys-Gly => Glycine + L-Cysteine. Cys-Gly + H2O <=> L-Cysteine + Glycine (R00899, EC 3.4.11.1, 3.4.11.2). Catalysed by leucyl aminopeptidase: TBXG_001750; aminopeptidase N: TBXG_001492.
  Glutathione + L-Amino acid => (5-L-Glutamyl)-L-amino acid + Cys-Gly. Glutathione + L-Amino acid <=> Cys-Gly + (5-L-Glutamyl)-L-amino acid (R01262, EC 2.3.2.2). Catalysed by gamma-glutamyltranspeptidase / glutathione hydrolase: TBXG_000781, TBXG_001567.
  R-S-Glutathione => R-S-Cysteinylglycine + L-Glutamate. R-S-Glutathione + H2O <=> R-S-Cysteinylglycine + L-Glutamate (R03916, EC 2.3.2.2). Catalysed by gamma-glutamyltranspeptidase / glutathione hydrolase: TBXG_000781, TBXG_001567.
  R-S-Cysteinylglycine => S-Substituted L-cysteine + Glycine. R-S-Cysteinylglycine + H2O <=> S-Substituted L-cysteine + Glycine (R04951, EC 3.4.11.1, 3.4.11.2). Catalysed by leucyl aminopeptidase: TBXG_001750; aminopeptidase N: TBXG_001492.
  NADP+ => NADPH. Isocitrate + NADP+ <=> 2-Oxoglutarate + CO2 + NADPH + H+ (R00267, EC 1.1.1.42). Catalysed by isocitrate dehydrogenase: TBXG_000066, TBXG_003368.
  NADP+ => NADPH. 6-Phospho-D-gluconate + NADP+ <=> D-Ribulose 5-phosphate + CO2 + NADPH + H+ (R01528, EC 1.1.1.44). Catalysed by 6-phosphogluconate dehydrogenase: TBXG_002132, TBXG_002841.
  NADP+ => NADPH. beta-D-Glucose 6-phosphate + NADP+ <=> D-Glucono-1,5-lactone 6-phosphate + NADPH + H+ (R02736, EC 1.1.1.363, 1.1.1.49). Catalysed by glucose-6-phosphate 1-dehydrogenase: TBXG_002842, TBXG_002514.
  Putrescine => Spermidine. S-Adenosylmethioninamine + Putrescine <=> 5'-Methylthioadenosine + Spermidine (R01920, EC 2.5.1.16). Catalysed by spermidine synthase: TBXG_001360.
  Cadaverine => Aminopropylcadaverine. S-Adenosylmethioninamine + Cadaverine <=> 5'-Methylthioadenosine + Aminopropylcadaverine (R08359, EC 2.5.1.16). Catalysed by spermidine synthase: TBXG_001360.

The pathway described above: Glutathione metabolism - Mycobacterium tuberculosis KZN 605
KEGG pathway mtz00480
Class: Metabolism > Metabolism of other amino acids
